# S-Adenosyl-L-Methionine Biosynthesis (SMP0430725)

Organism: Escherichia coli O113:H21
Category: Metabolite Pathway / Metabolic
Propagated by homology from SMP0000857

## Summary
S-adenosyl-L-methionine biosynthesis(SAM) is synthesized in the cytosol of the cell from L-methionine and ATP. This reaction is catalyzed by methionine adenosyltransferase. L methione is taken up from the environment through a complex reaction coupled transport and then proceeds too synthesize the s adenosylmethionine through a adenosylmethionine synthase. S-adenosylmethionine then interacts with a hydrogen ion through an adenosylmethionine decarboxylase resulting in a carbon dioxide and a S-adenosyl 3-methioninamine. This compound interacts with a putrescine through a spermidine synthase resulting in a spermidine, a hydrogen ion and a S-methyl-5'-thioadenosine. The latter compound is degraded by interacting with a water molecule through a 5' methylthioadenosine nucleosidase resulting in an adenine and a S-methylthioribose which is then release into the environment

## References
PMID 9278503, PMID 16738553, PMID 7904973, PMID 12169620, PMID 1459951